Mus musculus (BaloniLab/iMiceBrain): Triacylglycerol synthesis
Organism: Mus musculus
8 reactions and 18 genes.

1. Glycerol-3-Phosphate Acyltransferase (GPAM_hs_1)
   R Total Coenzyme A + Glycerol 3-Phosphate => 2 Proton + Coenzyme A + Lysophosphatidic Acid  (cytoplasm)
   Genes: Gpam or Mboat2

2. 1-Acylglycerol-3-Phosphate O-Acyltransferase 1 (AGPAT1_1)
   2 Proton + R Total 2 Coenzyme A + Lysophosphatidic Acid => Coenzyme A + Phosphatidate  (cytoplasm)
   Genes: Agpat2 or Gpat4 or Agpat4 or Agpat3 or Agpat5 or Agpat1 or Mboat2

3. Phospholipase (LPS4e)
   Water + Phosphatidylglycerol => Proton + 1 Acyl Phosphoglycerol + R Total 2 Position  (extracellular)
   Genes: Pla2g3
   MetaNetX MNXR138554

4. Diacylglycerol acyltransferase (DGAT)
   R Total 3 Coenzyme A + Diglyceride => Coenzyme A + Triglyceride  (cytoplasm)
   Genes: Dgat1 or Dgat2
   MetaNetX MNXR138213

5. Lipase (LPS)
   Water + Triglyceride => Proton + R Total 3 Position + Diglyceride  (cytoplasm)
   Genes: Lpl or Lipc or Cel or Pnpla3
   MetaNetX MNXR138549

6. Lipase (LPS2)
   Water + Diglyceride => Proton + R Total + Monoacylglycerol 2  (cytoplasm)
   Genes: Lpl or Cel
   MetaNetX MNXR138550

7. Lipase (LPS3)
   Water + Monoacylglycerol 2 => Proton + R Total 2 Position + Glycerol  (cytoplasm)
   Genes: Mgll
   MetaNetX MNXR138552

8. Monoacylglycerol acyltransferase (MOGAT)
   R Total Coenzyme A + Monoacylglycerol 2 => Coenzyme A + Diglyceride  (cytoplasm)
   Genes: Mogat1 or Mogat2
   MetaNetX MNXR138627

Genes: Agpat2, Gpat4, Agpat4, Agpat3, Agpat5, Agpat1, Mboat2, Dgat1, Dgat2, Gpam, Lpl, Lipc, Cel, Pnpla3, Mgll, Pla2g3, Mogat1, Mogat2